SRR9222363.asm1 (Gibbons-Lab/2021_microbiome_course_data): Inorganic Ion Transport and Metabolism
Organism: an organism or community that the file does not name
49 reactions and 42 genes.
The model file names no subsystems; reactions are grouped by the subsystem or pathway that their identifiers have in BiGG, VMH, KEGG or MetaCyc, so a group may be only a fragment of its pathway.

1. Calcium / sodium antiporter (1:1) (CAt6pp)
   Calcium [cytosol] + Sodium [periplasm] <=> Calcium [periplasm] + Sodium [cytosol]
   Genes: k141_81_100

2. Copper (Cu+2) ABC transporter (periplasm) (CU2abcpp), EC 3.6.3.4
   ATP [cytosol] + Copper [cytosol] + H2O [cytosol] => ADP [cytosol] + Copper [periplasm] + H+ [cytosol] + Phosphate [cytosol]
   Genes: k141_144_222 or k141_8_73

3. Iron transport from ferric-dicitrate via ABC system (periplasm) (FE3DCITabcpp)
   ATP [cytosol] + Fe(III)dicitrate [periplasm] + H2O [cytosol] => ADP [cytosol] + 2 Citrate [cytosol] + Iron (Fe3+) [cytosol] + H+ [cytosol] + Phosphate [cytosol]
   Genes: k141_84_175 or k141_93_19 or (k141_84_174 and k141_93_19)

4. Fe-enterobactin transport via ABC system (periplasm) (FEENTERabcpp), EC 3.6.3.34
   ATP [cytosol] + Fe-enterobactin [periplasm] + H2O [cytosol] => ADP [cytosol] + Fe-enterobactin [cytosol] + H+ [cytosol] + Phosphate [cytosol]
   Genes: (k141_93_19 and k141_93_20) or (k141_84_174 and k141_93_19 and k141_93_20)

5. Fe-enterobactin reduction (Fe(III)-unloading) (FEENTERR1)
   FADH2 + 2 Fe-enterobactin => 2 Enterochelin + FAD + 2 Fe2+ + 2 H+  (cytosol)

6. Iron (Fe+2) transport out via proton antiport (periplasm) (FE2t3pp)
   Fe2+ [cytosol] + H+ [periplasm] => Fe2+ [periplasm] + H+ [cytosol]
   Genes: k141_89_138

7. Iron (II) transport via ABC system (periplasm) (FE2abcpp)
   ATP [cytosol] + Fe2+ [periplasm] + H2O [cytosol] => ADP [cytosol] + Fe2+ [cytosol] + H+ [cytosol] + Phosphate [cytosol]
   Genes: k141_106_184 or k141_8_55

8. Ferroxidase (FEROc), EC 1.16.3.1
   4 Fe2+ + 4 H+ + O2 => 4 Iron (Fe3+) + 2 H2O  (cytosol)
   Genes: k141_84_53

9. Iron (II) transport in via proton symport (periplasm) (FE2t2pp)
   Fe2+ [periplasm] + H+ [periplasm] => Fe2+ [cytosol] + H+ [cytosol]
   Genes: k141_49_6

10. Ferroxidase (FEROpp), EC 1.16.3.1
   4 Fe2+ + 4 H+ + O2 => 4 Iron (Fe3+) + 2 H2O  (periplasm)

11. Iron (III) transport via ABC system (periplasm to cytoplasm) (FE3abcpp), EC 3.6.3.30
   ATP [cytosol] + Iron (Fe3+) [periplasm] + H2O [cytosol] => ADP [cytosol] + Iron (Fe3+) [cytosol] + H+ [cytosol] + Phosphate [cytosol]
   Genes: k141_89_180 or (k141_80_296 and k141_89_180)

12. Enterochelin transport (secretion periplasm) (FEENTERtex)
   Enterochelin [periplasm] + H+ [periplasm] => Enterochelin [extracellular space] + H+ [cytosol]

13. Mercury (Hg+2) ABC transporter (periplasm) (HG2abcpp)
   ATP [cytosol] + H2O [cytosol] + Mercury charged 2 [cytosol] => ADP [cytosol] + H+ [cytosol] + Mercury charged 2 [periplasm] + Phosphate [cytosol]
   Genes: k141_8_73

14. Mercury (Hg+2) transport out via proton antiport (periplasm) (HG2t3pp)
   H+ [periplasm] + Mercury charged 2 [cytosol] => H+ [cytosol] + Mercury charged 2 [periplasm]
   Genes: k141_89_138

15. Magnesium (+2) transport in via diffusion (MG2tpp)
   Magnesium [periplasm] => Magnesium [cytosol]
   Genes: k141_139_99

16. Magnesium (Mg+2) ABC transporter (ubtake, periplasm) (MG2uabcpp), EC 3.6.3.2
   ATP [cytosol] + H2O [cytosol] + Magnesium [periplasm] => ADP [cytosol] + H+ [cytosol] + Magnesium [cytosol] + Phosphate [cytosol]
   Genes: k141_139_99 or k141_80_230

17. Sodium proton antiporter (H:NA is 2) (periplasm) (NAt3_2pp)
   2 H+ [periplasm] + Sodium [cytosol] => 2 H+ [cytosol] + Sodium [periplasm]
   Genes: k141_106_18

18. Sodium transport out via proton antiport (cytoplasm to periplasm) (NAt3pp)
   H+ [periplasm] + Sodium [cytosol] => H+ [cytosol] + Sodium [periplasm]
   Genes: k141_67_35 or k141_76_17 or k141_81_8 or k141_89_130

19. Ammonia reversible transport (periplasm) (NH4tpp)
   Ammonium [periplasm] <=> Ammonium [cytosol]
   Genes: none (spontaneous)

20. O2 transport via diffusion (periplasm) (O2tpp)
   O2 [periplasm] <=> O2 [cytosol]
   Genes: none (spontaneous)

21. Phosphate export via facillated diffusion (periplasm) (PItpp)
   Phosphate [cytosol] => Phosphate [periplasm]
   Genes: k141_8_110

22. Phosphate transport via ABC system (uptake, periplasm) (PIuabcpp), EC 3.6.3.27
   ATP [cytosol] + H2O [cytosol] + Phosphate [periplasm] => ADP [cytosol] + H+ [cytosol] + 2 Phosphate [cytosol]
   Genes: k141_80_316 and k141_80_317 and k141_80_318

23. Salmochelin S4 Fe III transport via ABC system periplasm (SALCHS4FEabcpp)
   ATP [cytosol] + H2O [cytosol] + Salmochelin-S4-Fe-III [periplasm] => ADP [cytosol] + H+ [cytosol] + Phosphate [cytosol] + Salmochelin-S4-Fe-III [cytosol]
   Genes: (k141_93_19 and k141_93_20) or (k141_84_174 and k141_93_19 and k141_93_20)

24. Salmochelin S4 Fe III reduction Fe III unloading (SALCHS4FER1)
   FADH2 + 2 Salmochelin-S4-Fe-III => FAD + 2 Fe2+ + 4 H+ + 2 Salmochelin-S4  (cytosol)

25. Salmochelin S4 transport secretion periplasm (SALCHS4tex)
   H+ [periplasm] + Salmochelin-S4 [periplasm] => H+ [cytosol] + Salmochelin-S4 [extracellular space]

26. Selenite transport via diffusion, cytosol (SELTt)
   Selenite [extracellular space] <=> Selenite [cytosol]

27. Selenatenate transport via ABC system (periplasm) (SELabcpp)
   ATP [cytosol] + H2O [cytosol] + Selenate [periplasm] => ADP [cytosol] + H+ [cytosol] + Phosphate [cytosol] + Selenate [cytosol]
   Genes: k141_25_34 or k141_4_76 or k141_80_296

28. Sulfate transport in via proton symport (periplasm to cytoplasm) (SO4t2pp)
   H+ [periplasm] + Sulfate [periplasm] => H+ [cytosol] + Sulfate [cytosol]
   Genes: k141_61_16

29. Sulfate transport via ABC system (periplasm) (SULabcpp), EC 3.6.3.25
   ATP [cytosol] + H2O [cytosol] + Sulfate [periplasm] => ADP [cytosol] + H+ [cytosol] + Phosphate [cytosol] + Sulfate [cytosol]
   Genes: k141_25_34 or k141_4_76 or (k141_164_117 and k141_80_316)

30. Thiosulfate transport via ABC system (periplasm) (TSULabcpp), EC 3.6.3.25
   ATP [cytosol] + H2O [cytosol] + Thiosulfate [periplasm] => ADP [cytosol] + H+ [cytosol] + Phosphate [cytosol] + Thiosulfate [cytosol]
   Genes: k141_25_34 or k141_4_76

31. Cadmium (Cd+2) ABC transporter (periplasm) (CD2abcpp), EC 3.6.3.3, 3.6.3.46
   ATP [cytosol] + Cadmium [cytosol] + H2O [cytosol] => ADP [cytosol] + Cadmium [periplasm] + H+ [cytosol] + Phosphate [cytosol]
   Genes: k141_8_73

32. Cadmium (+2) transport in via permease (no H+) (CD2tpp)
   Cadmium [periplasm] => Cadmium [cytosol]

33. Cadmium (Cd+2) transport out via proton antiport (periplasm) (CD2t3pp)
   Cadmium [cytosol] + H+ [periplasm] => Cadmium [periplasm] + H+ [cytosol]
   Genes: k141_89_138

34. Chloride transport out via proton antiport (2:1) (periplasm) (CLt3_2pp)
   2 Chloride [cytosol] + H+ [periplasm] => 2 Chloride [periplasm] + H+ [cytosol]
   Genes: k141_144_32 or k141_84_131

35. Chloride ion transport in via diffusion (periplasm) (CLtipp)
   Chloride [periplasm] => Chloride [cytosol]
   Genes: k141_84_131

36. Cobalt (Co+2) ABC transporter (periplasm) (COBALT2abcpp)
   ATP [cytosol] + Co2+ [cytosol] + H2O [cytosol] => ADP [cytosol] + Co2+ [periplasm] + H+ [cytosol] + Phosphate [cytosol]
   Genes: k141_8_73 or (k141_144_85 and k141_4_76)

37. Cobalt II transport via ABC system periplasm I (Cobalt2abcppI)
   ATP [cytosol] + Co2+ [periplasm] + H2O [cytosol] => ADP [cytosol] + Co2+ [cytosol] + H+ [cytosol] + Phosphate [cytosol]
   Genes: k141_144_85 and k141_4_76

38. Cobalt (Co+2) transport out via proton antiport (periplasm) (COBALT2t3pp)
   Co2+ [cytosol] + H+ [periplasm] => Co2+ [periplasm] + H+ [cytosol]
   Genes: k141_89_138

39. Potassium ABC transporter (periplasm) (Kabcpp), EC 3.6.3.10, 3.6.3.12
   ATP [cytosol] + H2O [cytosol] + Potassium [periplasm] => ADP [cytosol] + H+ [cytosol] + Potassium [cytosol] + Phosphate [cytosol]
   Genes: (k141_76_7 and k141_76_8) or (k141_76_6 and k141_76_7 and k141_76_8) or (k141_76_4 and k141_76_6 and k141_76_7 and k141_76_8)

40. Potassium transport out via proton antiport (periplasm) (Kt3pp)
   H+ [periplasm] + Potassium [cytosol] => H+ [cytosol] + Potassium [periplasm]
   Genes: k141_89_130 or k141_8_39

41. Potassium transport in via proton symport (periplasm) (Kt2pp)
   H+ [periplasm] + Potassium [periplasm] => H+ [cytosol] + Potassium [cytosol]
   Genes: k141_106_97 or k141_58_4

42. Manganese (Mn+2) transport out via proton antiport (periplasm) (MN2t3pp)
   H+ [periplasm] + Manganese [cytosol] => H+ [cytosol] + Manganese [periplasm]
   Genes: k141_89_138

43. Manganese Mn2 transport via ABC system periplasm (MNabc_1), EC 3.6.3.35
   ATP [cytosol] + H2O [cytosol] + Manganese [periplasm] => ADP [cytosol] + H+ [cytosol] + Manganese [cytosol] + Phosphate [cytosol]
   Genes: k141_25_55 or k141_8_55 or (k141_25_55 and k141_8_55) or (k141_84_175 and k141_8_55)

44. Nickle (Ni+2) ABC transporter (periplasm) (NI2abcpp), EC 3.6.3.24
   ATP [cytosol] + H2O [cytosol] + Nickel [cytosol] => ADP [cytosol] + H+ [cytosol] + Nickel [periplasm] + Phosphate [cytosol]
   Genes: k141_8_73

45. Nickel transport via ABC system (uptake, periplasm) (NI2uabcpp), EC 3.6.3.24
   ATP [cytosol] + H2O [cytosol] + Nickel [periplasm] => ADP [cytosol] + H+ [cytosol] + Nickel [cytosol] + Phosphate [cytosol]
   Genes: k141_84_183 or (k141_144_85 and k141_4_76)

46. Nickle (Ni+2) transport out via proton antiport (periplasm) (NI2t3pp)
   H+ [periplasm] + Nickel [cytosol] => H+ [cytosol] + Nickel [periplasm]
   Genes: k141_89_138

47. Zinc (Zn+2) ABC transporter, efflux (periplasm) (ZN2abcpp), EC 3.6.3.5
   ATP [cytosol] + H2O [cytosol] + Zinc [cytosol] => ADP [cytosol] + H+ [cytosol] + Phosphate [cytosol] + Zinc [periplasm]
   Genes: k141_8_73

48. Zinc (Zn+2) transport via ABC system (periplasm) (ZNabcpp), EC 3.6.3.5
   ATP [cytosol] + H2O [cytosol] + Zinc [periplasm] => ADP [cytosol] + H+ [cytosol] + Phosphate [cytosol] + Zinc [cytosol]
   Genes: k141_25_55 or (k141_25_55 and k141_8_55) or (k141_25_55 and k141_25_56 and k141_8_55)

49. Zinc (Zn+2) transport out via proton antiport (periplasm) (ZN2t3pp)
   H+ [periplasm] + Zinc [cytosol] => H+ [cytosol] + Zinc [periplasm]
   Genes: k141_89_138

Genes: k141_81_100, k141_8_73, k141_89_138, k141_144_32, k141_84_131, k141_144_85, k141_4_76, k141_144_222, k141_106_184, k141_8_55, k141_49_6, k141_84_175, k141_93_19, k141_84_174, k141_89_180, k141_80_296, k141_93_20, k141_84_53, k141_76_7, k141_76_8, k141_76_6, k141_76_4, k141_106_97, k141_58_4, k141_89_130, k141_8_39, k141_139_99, k141_80_230, k141_25_55, k141_106_18, k141_67_35, k141_76_17, k141_81_8, k141_84_183, k141_8_110, k141_80_316, k141_80_317, k141_80_318, k141_25_34, k141_61_16, k141_164_117, k141_25_56